Valine, leucine and isoleucine biosynthesis in [Eubacterium] sp. Marseille-P5640 (metagenomic species pangenome msp_0479)
Subsystem of Gut microbiome atlas model msp_0479, a genome-scale metabolic model of [Eubacterium] sp. Marseille-P5640 (metagenomic species pangenome msp_0479). It holds 4 reactions.
The model file names no subsystems; reactions are grouped by the subsystem or pathway that their identifiers have in BiGG, VMH, KEGG or MetaCyc, so a group may be only a fragment of its pathway.

1. (R)-2-Methylmalate hydro-lyase (rxn02749), EC 4.2.1.35
   D-Citramalate <-> H2O + Citraconate  (cytosol)

2. rxn02751
   H2O + Citraconate <-> D-erythro-3-Methylmalate  (cytosol)

3. 2-Isopropylmalate hydro-lyase (rxn02789), EC 4.2.1.33
   2-Isopropylmalate <-> H2O + 2-Isopropylmaleate  (cytosol)

4. 3-Isopropylmalate hydro-lyase (rxn02811), EC 4.2.1.33
   3-Isopropylmalate <-> H2O + 2-Isopropylmaleate  (cytosol)